Lactobacillus brevis strain EF (Tjmoutinho/Lactobacillus): Fructose and mannose metabolism
Organism: Levilactobacillus brevis
5 reactions and 5 genes.
The model file names no subsystems; reactions are grouped by the subsystem or pathway that their identifiers have in BiGG, VMH, KEGG or MetaCyc, so a group may be only a fragment of its pathway.

1. ATP:D-glyceraldehyde 3-phosphotransferase (rxn00780_c), EC 2.7.1.28
   ATP + D-Glyceraldehyde <-> ADP + H+ + Glyceraldehyde3-phosphate  (cytosol)
   Genes: 1580__SBML_DOTpSBML_DOT__peg_._2579

2. D-Glucitol:NAD+ 2-oxidoreductase (rxn00634_c), EC 1.1.1.124, 1.1.1.138, 1.1.1.14
   NAD + Sorbitol <-> NADH + H+ + D-Fructose  (cytosol)
   Genes: 1580__SBML_DOTpSBML_DOT__peg_._298

3. ATP:D-fructose 1-phosphotransferase (rxn00627_c), EC 2.7.1.3
   ATP + D-Fructose <-> ADP + H+ + D-fructose-1-phosphate  (cytosol)
   Genes: 1580__SBML_DOTpSBML_DOT__peg_._799

4. ATP:D-fructose-1-phosphate 6-phosphotransferase (rxn01492_c), EC 2.7.1.56
   ATP + D-fructose-1-phosphate <-> ADP + H+ + D-fructose-1,6-bisphosphate  (cytosol)
   Genes: 1580__SBML_DOTpSBML_DOT__peg_._653

5. L-Rhamnulose-1-phosphate lactaldehyde-lyase (rxn01621_c), EC 4.1.2.19
   L-Rhamnulose 1-phosphate <-> Glycerone-phosphate + L-Lactaldehyde  (cytosol)
   Genes: 1580__SBML_DOTpSBML_DOT__peg_._2505